Amino sugar and nucleotide sugar metabolism in Eubacterium sp. CAG:180
Subsystem of 1262882.0 (lanl/friendlyNets), a genome-scale metabolic model of Eubacterium sp. CAG:180. It holds 14 reactions and 12 genes.
The model file names no subsystems; reactions are grouped by the subsystem or pathway that their identifiers have in BiGG, VMH, KEGG or MetaCyc, so a group may be only a fragment of its pathway.

reaction | equation | compartment | EC | gene rule | PMID
N-Acetylneuraminate pyruvate-lyase (N-acetyl-D-mannosamine-forming) | Neu5Ac <-> N-Acetyl-D-mannosamine + Pyruvate | cytosol | 2.7.1.59, 4.1.3.3, 4.2.1.66 | CCY92128.1 | -
ATP:N-acyl-D-mannosamine 6-phosphotransferase | ATP + N-Acetyl-D-mannosamine -> N-Acetylmannosamine 6-phosphate + ADP + H+ | cytosol | 2.7.1.60 | CCY92126.1 | -
N-Acetyl-D-glucosamine 6-phosphate 2-epimerase | N-Acetyl-D-glucosamine 6-phosphate <-> N-Acetylmannosamine 6-phosphate | cytosol | 5.1.3.9 | CCY92127.1 | -
N-Acetyl-D-glucosamine-6-phosphate amidohydrolase | N-Acetyl-D-glucosamine 6-phosphate + H2O <-> Acetate + D-Glucosamine phosphate | cytosol | 3.5.1.25 | CCY92327.1 | -
D-glucosamine-6-phosphate aminohydrolase (ketol isomerizing) | H2O + D-Glucosamine phosphate -> NH3 + D-fructose-6-phosphate | cytosol | 3.5.99.6 | CCY90680.1 | -
D-Glucosamine 1-phosphate 1,6-phosphomutase | D-Glucosamine1-phosphate <-> D-Glucosamine phosphate | cytosol | 5.4.2.10 | CCY90432.1 | -
UDP-N-acetylmuramate:NADP+ oxidoreductase | NADP + UDP-MurNAc <-> UDP-N-acetylglucosamine enolpyruvate + NADPH + H+ | cytosol | 1.1.1.158, 1.3.1.98 | CCY92776.1 | -
chitobiose N-acetylglucosaminohydrolase | Chitobiose + H2O -> 2 N-Acetyl-D-glucosamine | cytosol | 3.2.1.52 | CCY90265.1 | -
Acetyl-CoA:D-glucosamine-1-phosphate N-acetyltransferase | D-Glucosamine1-phosphate + Acetyl-CoA -> N-Acetyl-D-glucosamine1-phosphate + CoA + H+ | cytosol | 2.3.1.157 | CCY89985.1 and CCY89985.1 | -
UTP:N-acetyl-alpha-D-glucosamine-1-phosphate uridylyltransferase | UTP + N-Acetyl-D-glucosamine1-phosphate -> PPi + UDP-N-acetylglucosamine | cytosol | 2.7.7.23 | CCY89985.1 and CCY89985.1 | -
Phosphoenolpyruvate:UDP-N-acetyl-D-glucosamine 1-carboxyvinyl-transferase | UDP-N-acetylglucosamine + Phosphoenolpyruvate -> Phosphate + UDP-N-acetylglucosamine enolpyruvate | cytosol | 2.5.1.7 | CCY90089.1 or CCY90818.1 | -
UDP-N-acetyl-D-glucosamine:NAD+ 6-oxidoreductase | H2O + 2 NAD + UDP-N-acetylglucosamine <-> UDP-N-acetyl-D-glucosaminouronate + 2 NADH + 3 H+ | cytosol | 1.1.1.136 | CCY90123.1 | -
UDP-N-acetyl-D-glucosamine 4-epimerase | UDP-N-acetylglucosamine -> UDP-N-acetyl-D-galactosamine | cytosol | 5.1.3.2, 5.1.3.7 | - | -
UDP-N-acetyl-D-glucosamine 2-epimerase | UDP-N-acetylglucosamine -> UDP-N-acetyl-D-mannosamine | cytosol | 5.1.3.14 | - | -